Lipopolysaccharide biosynthesis - Microbulbifer sp. GL-2
KEGG pathway micz00540
Organism: Microbulbifer sp. GL-2 (Prokaryotes > Bacteria > other Gammaproteobacteria > Microbulbifer)
Genes are placed on KEGG's reference pathway by orthology. The organism may not use every step.
Class: Metabolism > Glycan biosynthesis and metabolism

Lipopolysaccharide (LPS) is the major component of the outer membrane of Gram-negative bacteria consisting of three domains: a hydrophobic anchor called lipid A, a non-repeating core oligosaccharide (OS) and a repetitive glycan polymer called O-antigen or O-polysaccharide (O-PS). The enzymes for the biosynthesis of lipid A are well conserved among Gram-negative bacterial species. The core OS connecting lipid A with O-antigen is divided into inner and outer parts. Five core types, K-12 and R1-R4, are identified in Escherichia coli, with the common inner part composed of Kdo (ketodeoxyoctulosonic acid) and Hep (heptose) residues and the outer part made of various sugar residues. O-antigen is the most variable part used for serotyping of pathogenic Escherichia coli, where about 170 types are known. All three domains are involved in toxicity, pathogenicity, antimicrobial resistance and other activities.

KDO2-lipid A biosynthesis, Raetz pathway, LpxL-LpxM type (module M00060, partly present)
1. UDP-N-acetyl-alpha-D-glucosamine => UDP-3-O-(3-hydroxytetradecanoyl)-N-acetylglucosamine. (3R)-3-Hydroxytetradecanoyl-[acyl-carrier protein] + UDP-N-acetyl-alpha-D-glucosamine <=> Acyl-carrier protein + UDP-3-O-(3-hydroxytetradecanoyl)-N-acetylglucosamine (R04567, EC 2.3.1.129). Catalysed by UDP-N-acetylglucosamine acyltransferase: lpxA (GL2_00900).
2. UDP-3-O-(3-hydroxytetradecanoyl)-N-acetylglucosamine => UDP-3-O-(3-hydroxytetradecanoyl)-D-glucosamine. UDP-3-O-(3-hydroxytetradecanoyl)-N-acetylglucosamine + H2O <=> UDP-3-O-(3-hydroxytetradecanoyl)-D-glucosamine + Acetate (R04587, EC 3.5.1.108). Catalysed by UDP-3-O-[3-hydroxymyristoyl] N-acetylglucosamine deacetylase: lpxC (GL2_24090).
3. UDP-3-O-(3-hydroxytetradecanoyl)-D-glucosamine => UDP-2,3-bis(3-hydroxytetradecanoyl)glucosamine. UDP-3-O-(3-hydroxytetradecanoyl)-D-glucosamine + (3R)-3-Hydroxytetradecanoyl-[acyl-carrier protein] <=> UDP-2,3-bis(3-hydroxytetradecanoyl)glucosamine + Acyl-carrier protein (R04550, EC 2.3.1.191). Catalysed by UDP-3-O-[3-hydroxymyristoyl] glucosamine N-acyltransferase: lpxD (GL2_00920).
4. UDP-2,3-bis(3-hydroxytetradecanoyl)glucosamine => Lipid X. UDP-2,3-bis(3-hydroxytetradecanoyl)glucosamine + H2O <=> UMP + Lipid X (R04549, EC 3.6.1.54). Catalysed by UDP-2,3-diacylglucosamine hydrolase: lpxH (GL2_40560).
5. UDP-2,3-bis(3-hydroxytetradecanoyl)glucosamine + Lipid X => Lipid A disaccharide. UDP-2,3-bis(3-hydroxytetradecanoyl)glucosamine + Lipid X <=> UDP + Lipid A disaccharide (R04606, EC 2.4.1.182). Catalysed by lipid-A-disaccharide synthase: lpxB (GL2_00890).
6. Lipid A disaccharide => 2,3,2'3'-Tetrakis(3-hydroxytetradecanoyl)-D-glucosaminyl-1,6-beta-D-glucosamine 1,4'-bisphosphate. ATP + Lipid A disaccharide <=> ADP + 2,3,2'3'-Tetrakis(3-hydroxytetradecanoyl)-D-glucosaminyl-1,6-beta-D-glucosamine 1,4'-bisphosphate (R04657, EC 2.7.1.130). Catalysed by tetraacyldisaccharide 4'-kinase: lpxK (GL2_34320).
7. 2,3,2'3'-Tetrakis(3-hydroxytetradecanoyl)-D-glucosaminyl-1,6-beta-D-glucosamine 1,4'-bisphosphate => 3-Deoxy-D-manno-octulosonyl-lipid IV(A). 2,3,2'3'-Tetrakis(3-hydroxytetradecanoyl)-D-glucosaminyl-1,6-beta-D-glucosamine 1,4'-bisphosphate + CMP-3-deoxy-D-manno-octulosonate <=> 3-Deoxy-D-manno-octulosonyl-lipid IV(A) + CMP (R04658, EC 2.4.99.12). Catalysed by 3-deoxy-D-manno-octulosonic-acid transferase: GL2_17810.
8. 3-Deoxy-D-manno-octulosonyl-lipid IV(A) => KDO2-lipid IVA. 3-Deoxy-D-manno-octulosonyl-lipid IV(A) + CMP-3-deoxy-D-manno-octulosonate <=> KDO2-lipid IVA + CMP (R05074, EC 2.4.99.13). Catalysed by 3-deoxy-D-manno-octulosonic-acid transferase: GL2_17810.
9. KDO2-lipid IVA => Lauroyl-KDO2-lipid IV(A). Dodecanoyl-[acyl-carrier protein] + KDO2-lipid IVA <=> Lauroyl-KDO2-lipid IV(A) + Acyl-carrier protein (R05146, EC 2.3.1.241). Catalysed by Kdo2-lipid IVA lauroyltransferase/acyltransferase: lpxL (GL2_05960), htrB (GL2_13500).
10. Lauroyl-KDO2-lipid IV(A) => KDO2-lipid A. Reaction R05075. No gene is listed for this step.

Further reactions
  Lipid IVB => Deacyl-lipid IVB. Lipid IVB + H2O <=> Deacyl-lipid IVB + (R)-3-Hydroxymyristic acid (R12198, EC 3.1.1.-). Catalysed by lipid A 3-O-deacylase: GL2_42910, GL2_12710.
  2,3,2'3'-Tetrakis(3-hydroxytetradecanoyl)-D-glucosaminyl-1,6-beta-D-glucosamine 1,4'-bisphosphate => Deacyl-lipid IVA. 2,3,2'3'-Tetrakis(3-hydroxytetradecanoyl)-D-glucosaminyl-1,6-beta-D-glucosamine 1,4'-bisphosphate + H2O <=> Deacyl-lipid IVA + (R)-3-Hydroxymyristic acid (R12199, EC 3.1.1.-). Catalysed by lipid A 3-O-deacylase: GL2_42910, GL2_12710.
  D-Arabinose 5-phosphate => 3-Deoxy-D-manno-octulosonate 8-phosphate. 3-Deoxy-D-manno-octulosonate 8-phosphate + Orthophosphate <=> Phosphoenolpyruvate + D-Arabinose 5-phosphate + H2O (R03254, EC 2.5.1.55). Catalysed by 2-dehydro-3-deoxyphosphooctonate aldolase (KDO 8-P synthase): kdsA (GL2_27070).
  3-Deoxy-D-manno-octulosonate 8-phosphate => 3-Deoxy-D-manno-octulosonate. 3-Deoxy-D-manno-octulosonate 8-phosphate + H2O <=> 3-Deoxy-D-manno-octulosonate + Orthophosphate (R03350, EC 3.1.3.45). Catalysed by 3-deoxy-D-manno-octulosonate 8-phosphate phosphatase (KDO 8-P phosphatase): GL2_23650.
  3-Deoxy-D-manno-octulosonate => CMP-3-deoxy-D-manno-octulosonate. CTP + 3-Deoxy-D-manno-octulosonate <=> Diphosphate + CMP-3-deoxy-D-manno-octulosonate (R03351, EC 2.7.7.38). Catalysed by 3-deoxy-manno-octulosonate cytidylyltransferase (CMP-KDO synthetase): kdsB (GL2_34330).
  Sedoheptulose 7-phosphate <=> D-glycero-beta-D-manno-Heptose 7-phosphate (R05645, EC 5.3.1.28). Catalysed by D-sedoheptulose 7-phosphate isomerase: gmhA (GL2_23910).
  D-glycero-beta-D-manno-Heptose 1,7-bisphosphate => D-glycero-beta-D-manno-Heptose 1-phosphate. D-glycero-beta-D-manno-Heptose 1,7-bisphosphate + H2O <=> D-glycero-beta-D-manno-Heptose 1-phosphate + Orthophosphate (R05647, EC 3.1.3.82). Catalysed by D-glycero-D-manno-heptose 1,7-bisphosphate phosphatase: GL2_13530.
  Sedoheptulose 7-phosphate <=> D-glycero-alpha-D-manno-Heptose 7-phosphate (R09769, EC 5.3.1.28). Catalysed by D-sedoheptulose 7-phosphate isomerase: gmhA.
  D-glycero-alpha-D-manno-Heptose 1,7-bisphosphate => D-glycero-alpha-D-manno-Heptose 1-phosphate. D-glycero-alpha-D-manno-Heptose 1,7-bisphosphate + H2O <=> D-glycero-alpha-D-manno-Heptose 1-phosphate + Orthophosphate (R09771, EC 3.1.3.83). Catalysed by D-glycero-D-manno-heptose 1,7-bisphosphate phosphatase: GL2_13530.
  Octadecanoyl-[acyl-carrier protein] + H. pylori KDO2-lipid IVA <=> Stearoyl-KDO2-lipid IVA + Acyl-carrier protein (R12193, EC 2.3.1.-). Catalysed by Kdo2-lipid IVA lauroyltransferase/acyltransferase: lpxL, htrB.
  D-Arabinose 5-phosphate <=> D-Ribulose 5-phosphate (R01530, EC 5.3.1.13). Catalysed by arabinose-5-phosphate isomerase: kdsD (GL2_23660).
  3-Deoxy-D-manno-octulosonyl-lipid IV(A) + CMP-3-deoxy-D-manno-octulosonate <=> Di[3-deoxy-D-manno-octulosonyl]-lipid IV(A) + CMP (R06285, EC 2.4.99.13). Catalysed by 3-deoxy-D-manno-octulosonic-acid transferase: GL2_17810.
